Cardiolipin Biosynthesis CL(16:0/20:3(11Z,14Z,17Z)/18:2(9Z,12Z)/18:1(9Z)) (SMP0207257)

Organism: Homo sapiens
Category: Metabolite Pathway / Metabolic

Reactions among these elements:
1. Dihydroxyacetone phosphate + NADH => Glycerol 3-phosphate + NAD; catalyst: Glycerol-3-phosphate dehydrogenase [NAD(+)], cytoplasmic (GPD1)

Proteins:
Glycerol-3-phosphate dehydrogenase [NAD(+)], cytoplasmic (GPD1, P21695); 1-Acyl-sn-glycerol-3-phosphate acyltransferase epsilon (AGPAT5, Q9NUQ2); Phosphatidate cytidylyltransferase 2 (CDS2, O95674); CDP-diacylglycerol--glycerol-3-phosphate 3-phosphatidyltransferase, mitochondrial (PGS1, Q32NB8); Phosphatidylglycerophosphatase and protein-tyrosine phosphatase 1 (PTPMT1, Q8WUK0); Cardiolipin synthase (CRLS1, Q9UJA2); Glycerol-3-phosphate acyltransferase

Genes in the diagram:
GPAM

Metabolites:
CDP-DG(18:2(9Z,12Z)/18:1(9Z)); Coenzyme A; Cytidine monophosphate; Cytidine triphosphate; Dihydroxyacetone phosphate; Eicosatrienoyl-CoA; Glycerol 3-phosphate; Hydrogen Ion; LysoPA(16:0/0:0); NAD; NADH; PG(16:0/16:0); Phosphate; Pyrophosphate; Water

Description:
Cardiolipin (CL) is an important component of the inner mitochondrial membrane where it constitutes about 20% of the total lipid composition. It is essential for the optimal function of numerous enzymes that are involved in mitochondrial energy metabolism (Wikipedia). Cardiolipin biosynthesis occurs mainly in the mitochondria, but there also exists an alternative synthesis route for CDP-diacylglycerol that takes place in the endoplasmic reticulum. This second route may supplement this pathway. All membrane-localized enzymes are coloured dark green in the image. First, dihydroxyacetone phosphate (or glycerone phosphate) from glycolysis is used by the cytosolic enzyme glycerol-3-phosphate dehydrogenase [NAD(+)] to synthesize sn-glycerol 3-phosphate. Second, the mitochondrial outer membrane enzyme glycerol-3-phosphate acyltransferase esterifies an acyl-group to the sn-1 position of sn-glycerol 3-phosphate to form 1-acyl-sn-glycerol 3-phosphate (lysophosphatidic acid or LPA). Third, the enzyme 1-acyl-sn-glycerol-3-phosphate acyltransferase converts LPA into phosphatidic acid (PA or 1,2-diacyl-sn-glycerol 3-phosphate) by esterifying an acyl-group to the sn-2 position of the glycerol backbone. PA is then transferred to the inner mitochondrial membrane to continue cardiolipin synthesis. Fourth, magnesium-dependent phosphatidate cytidylyltransferase catalyzes the conversion of PA into CDP-diacylglycerol. Fifth, CDP-diacylglycerol--glycerol-3-phosphate 3-phosphatidyltransferase synthesizes phosphatidylglycerophosphate (PGP). Sixth, phosphatidylglycerophosphatase and protein-tyrosine phosphatase dephosphorylates PGP to form phosphatidylglycerol (PG). Last, cardiolipin synthase catalyzes the synthesis of cardiolipin by transferring a phosphatidyl group from a second CDP-diacylglycerol to PG. It requires a divalent metal cation cofactor.

References:
PMID 16678169, PMID 21173190, PMID 22409430, PMID 18238778, PMID 16460752, PMID 24549054, PMID 7772607, PMID 14702039, PMID 17974005